GCA_900106755.1 (dienerlab/2026_strain_course): wax esters biosynthesis II
Organism: an organism or community that the file does not name
33 reactions and 3 genes.

1. Butanoate:CoA ligase (AMP-forming) (rxn00873_c0), EC 6.2.1.2, 6.2.1.3
   ATP + CoA + Butyrate → H+ + AMP + PPi + Butyryl-CoA  (cytosol)
   Genes: FNNN01000009_1_146 or FNNN01000023_1_63 or FNNN01000042_1_7
   KEGG R01176; MetaNetX MNXR106852

2. Palmitate:CoA ligase (AMP-forming) (rxn00947_c0), EC 6.2.1.2, 6.2.1.3
   ATP + CoA + Palmitate → H+ + AMP + PPi + Palmitoyl-CoA  (cytosol)
   Genes: FNNN01000009_1_146 or FNNN01000023_1_63 or FNNN01000042_1_7
   KEGG R01280; MetaNetX MNXR99153

3. FACOAL140(ISO) (rxn05247_c0), EC 6.2.1.2, 6.2.1.3
   ATP + CoA + fa1 → AMP + PPi + fa1coa  (cytosol)
   Genes: FNNN01000009_1_146 or FNNN01000023_1_63 or FNNN01000042_1_7

4. FACOAL150(anteiso) (rxn05248_c0), EC 6.2.1.2, 6.2.1.3
   ATP + CoA + fa4 → AMP + PPi + fa4coa  (cytosol)
   Genes: FNNN01000009_1_146 or FNNN01000023_1_63 or FNNN01000042_1_7

5. FACOAL150(ISO) (rxn05249_c0), EC 6.2.1.2, 6.2.1.3
   ATP + CoA + fa3 → AMP + PPi + fa3coa  (cytosol)
   Genes: FNNN01000009_1_146 or FNNN01000023_1_63 or FNNN01000042_1_7

6. FACOAL160(ISO) (rxn05250_c0), EC 6.2.1.2, 6.2.1.3
   ATP + CoA + fa6 → AMP + PPi + fa6coa  (cytosol)
   Genes: FNNN01000009_1_146 or FNNN01000023_1_63 or FNNN01000042_1_7

7. FACOAL170(anteiso) (rxn05251_c0), EC 6.2.1.2, 6.2.1.3
   ATP + CoA + fa12 → AMP + PPi + fa12coa  (cytosol)
   Genes: FNNN01000009_1_146 or FNNN01000023_1_63 or FNNN01000042_1_7

8. FACOAL170(ISO) (rxn05252_c0), EC 6.2.1.2, 6.2.1.3
   ATP + CoA + fa11 → AMP + PPi + fa11coa  (cytosol)
   Genes: FNNN01000009_1_146 or FNNN01000023_1_63 or FNNN01000042_1_7

9. acyl-coenzyme A ligase (rxn05736_c0), EC 6.2.1.2, 6.2.1.3
   ATP + CoA + Myristic acid → H+ + AMP + PPi + Myristoyl-CoA  (cytosol)
   Genes: FNNN01000009_1_146 or FNNN01000023_1_63 or FNNN01000042_1_7

10. fatty-acid-CoA ligase (decanoate transport via vectoral Co-A coupling) (rxn08448_c0), EC 6.2.1.2, 6.2.1.3
   ATP [cytosol] + CoA [cytosol] + H+ [extracellular space] + Decanoate [extracellular space] → 2 H+ [cytosol] + AMP [cytosol] + PPi [cytosol] + Decanoyl-CoA [cytosol]
   Genes: FNNN01000009_1_146 or FNNN01000023_1_63 or FNNN01000042_1_7

11. fatty-acid-CoA ligase (dodecanoate transport via vectoral Co-A coupling) (rxn08449_c0), EC 6.2.1.2, 6.2.1.3
   ATP [cytosol] + CoA [cytosol] + H+ [extracellular space] + ddca [extracellular space] → 2 H+ [cytosol] + AMP [cytosol] + PPi [cytosol] + Lauroyl-CoA [cytosol]
   Genes: FNNN01000009_1_146 or FNNN01000023_1_63 or FNNN01000042_1_7

12. fatty-acid-CoA ligase (tetradecanoate transport via vectoral Co-A coupling) (rxn08450_c0), EC 6.2.1.2, 6.2.1.3
   ATP [cytosol] + CoA [cytosol] + H+ [extracellular space] + Myristic acid [extracellular space] → 2 H+ [cytosol] + AMP [cytosol] + PPi [cytosol] + Myristoyl-CoA [cytosol]
   Genes: FNNN01000009_1_146 or FNNN01000023_1_63 or FNNN01000042_1_7

13. fatty-acid-CoA ligase (tetradecenoate transport via vectoral Co-A coupling) (rxn08451_c0), EC 6.2.1.2, 6.2.1.3
   ATP [cytosol] + CoA [cytosol] + H+ [extracellular space] + tetradecenoate [extracellular space] → H+ [cytosol] + AMP [cytosol] + PPi [cytosol] + Tetradecenoyl-CoA [cytosol]
   Genes: FNNN01000009_1_146 or FNNN01000023_1_63 or FNNN01000042_1_7

14. fatty-acid-CoA ligase (hexadecanoate transport via vectoral Co-A coupling) (rxn08452_c0), EC 6.2.1.2, 6.2.1.3
   ATP [cytosol] + CoA [cytosol] + H+ [extracellular space] + Palmitate [extracellular space] → 2 H+ [cytosol] + AMP [cytosol] + PPi [cytosol] + Palmitoyl-CoA [cytosol]
   Genes: FNNN01000009_1_146 or FNNN01000023_1_63 or FNNN01000042_1_7

15. fatty-acid-CoA ligase (hexadecenoate transport via vectoral Co-A coupling) (rxn08453_c0), EC 6.2.1.2, 6.2.1.3
   ATP [cytosol] + CoA [cytosol] + H+ [extracellular space] + hexadecenoate [extracellular space] → H+ [cytosol] + AMP [cytosol] + PPi [cytosol] + Hexadecenoyl-CoA [cytosol]
   Genes: FNNN01000009_1_146 or FNNN01000023_1_63 or FNNN01000042_1_7

16. fatty-acid-CoA ligase (octadecanoate transport via vectoral Co-A coupling) (rxn08454_c0), EC 6.2.1.2, 6.2.1.3
   ATP [cytosol] + CoA [cytosol] + H+ [extracellular space] + ocdca [extracellular space] → 2 H+ [cytosol] + AMP [cytosol] + PPi [cytosol] + strcoa [cytosol]
   Genes: FNNN01000009_1_146 or FNNN01000023_1_63 or FNNN01000042_1_7

17. fatty-acid-CoA ligase (octadecenoate transport via vectoral Co-A coupling) (rxn08455_c0), EC 6.2.1.2, 6.2.1.3
   ATP [cytosol] + CoA [cytosol] + H+ [extracellular space] + octadecenoate [extracellular space] → H+ [cytosol] + AMP [cytosol] + PPi [cytosol] + Octadecenoyl-CoA [cytosol]
   Genes: FNNN01000009_1_146 or FNNN01000023_1_63 or FNNN01000042_1_7

18. fatty-acid-CoA ligase (hexanoate transport via vectoral Co-A coupling) (rxn08456_c0), EC 6.2.1.2, 6.2.1.3
   ATP [cytosol] + CoA [cytosol] + H+ [extracellular space] + Hexanoate [extracellular space] → 2 H+ [cytosol] + AMP [cytosol] + PPi [cytosol] + Hexanoyl-CoA [cytosol]
   Genes: FNNN01000009_1_146 or FNNN01000023_1_63 or FNNN01000042_1_7

19. fatty-acid-CoA ligase (octanoate transport via vectoral Co-A coupling) (rxn08457_c0), EC 6.2.1.2, 6.2.1.3
   ATP [cytosol] + CoA [cytosol] + H+ [extracellular space] + octanoate [extracellular space] → 2 H+ [cytosol] + AMP [cytosol] + PPi [cytosol] + Octanoyl-CoA [cytosol]
   Genes: FNNN01000009_1_146 or FNNN01000023_1_63 or FNNN01000042_1_7

20. octanoyl-CoA ligase (rxn09444_c0), EC 6.2.1.2, 6.2.1.3
   ATP + CoA + octanoate → H+ + AMP + PPi + Octanoyl-CoA  (cytosol)
   Genes: FNNN01000009_1_146 or FNNN01000023_1_63 or FNNN01000042_1_7
   MetaNetX MNXR99205

21. fatty-acid--CoA ligase (octadecynoate) (rxn09447_c0), EC 6.2.1.2, 6.2.1.3
   ATP + CoA + octadecynoate → AMP + PPi + Octadecynoyl-CoA  (cytosol)
   Genes: FNNN01000009_1_146 or FNNN01000023_1_63 or FNNN01000042_1_7

22. acyl-coenzyme A ligase (rxn09449_c0), EC 6.2.1.2, 6.2.1.3
   ATP + CoA + ocdca → H+ + AMP + PPi + strcoa  (cytosol)
   Genes: FNNN01000009_1_146 or FNNN01000023_1_63 or FNNN01000042_1_7
   MetaNetX MNXR99164

23. acyl-coenzyme A ligase (rxn09452_c0), EC 6.2.1.2, 6.2.1.3
   ATP + CoA + ddca → H+ + AMP + PPi + Lauroyl-CoA  (cytosol)
   Genes: FNNN01000009_1_146 or FNNN01000023_1_63 or FNNN01000042_1_7
   MetaNetX MNXR120051

24. fatty-acid--CoA ligase (decanoate), peroxisomal (rxn09453_c0), EC 6.2.1.2, 6.2.1.3
   ATP + CoA + Decanoate → H+ + AMP + PPi + Decanoyl-CoA  (cytosol)
   Genes: FNNN01000009_1_146 or FNNN01000023_1_63 or FNNN01000042_1_7
   MetaNetX MNXR118203

25. fatty-acid--CoA ligase (Iso-C16:1) (rxn10019_c0), EC 6.2.1.2, 6.2.1.3
   ATP + CoA + Fatty acid (Iso-C16:1) ⇌ H+ + AMP + PPi + Iso-C16:1 CoA  (cytosol)
   Genes: FNNN01000009_1_146 or FNNN01000023_1_63 or FNNN01000042_1_7

26. fatty-acid--CoA ligase (anteiso-C17:1) (rxn10020_c0), EC 6.2.1.2, 6.2.1.3
   ATP + CoA + Fatty acid (Anteiso-C17:1) ⇌ H+ + AMP + PPi + Anteiso-C17:1 CoA  (cytosol)
   Genes: FNNN01000009_1_146 or FNNN01000023_1_63 or FNNN01000042_1_7

27. fatty-acid--CoA ligase (Iso-C17:1) (rxn10021_c0), EC 6.2.1.2, 6.2.1.3
   ATP + CoA + Fatty acid (Iso-C17:1) ⇌ H+ + AMP + PPi + Iso-C17:1 CoA  (cytosol)
   Genes: FNNN01000009_1_146 or FNNN01000023_1_63 or FNNN01000042_1_7

28. fatty-acid--CoA ligase (Iso-C14:0) (rxn10404_c0), EC 6.2.1.2, 6.2.1.3
   ATP + CoA + fa1 → AMP + PPi + Iso-C14:0 CoA  (cytosol)
   Genes: FNNN01000009_1_146 or FNNN01000023_1_63 or FNNN01000042_1_7

29. fatty-acid--CoA ligase (anteiso-C15:0) (rxn10405_c0), EC 6.2.1.2, 6.2.1.3
   ATP + CoA + fa4 → AMP + PPi + Anteiso-C15:0 CoA  (cytosol)
   Genes: FNNN01000009_1_146 or FNNN01000023_1_63 or FNNN01000042_1_7

30. fatty-acid--CoA ligase (Iso-C15:0) (rxn10406_c0), EC 6.2.1.2, 6.2.1.3
   ATP + CoA + fa3 → AMP + PPi + Iso-C15:0 CoA  (cytosol)
   Genes: FNNN01000009_1_146 or FNNN01000023_1_63 or FNNN01000042_1_7

31. fatty-acid--CoA ligase (Iso-C16:0) (rxn10407_c0), EC 6.2.1.2, 6.2.1.3
   ATP + CoA + fa6 → AMP + PPi + Iso-C16:0 CoA  (cytosol)
   Genes: FNNN01000009_1_146 or FNNN01000023_1_63 or FNNN01000042_1_7

32. fatty-acid--CoA ligase (Iso-C17:0) (rxn10409_c0), EC 6.2.1.2, 6.2.1.3
   ATP + CoA + fa11 → AMP + PPi + Iso-C17:0 CoA  (cytosol)
   Genes: FNNN01000009_1_146 or FNNN01000023_1_63 or FNNN01000042_1_7

33. acyl coa transferase (c18:1(c9)) (rxn12282_c0), EC 6.2.1.2, 6.2.1.3
   ATP + CoA + Oleate → H+ + AMP + PPi + cis-octadec-9-enoyl-coa  (cytosol)
   Genes: FNNN01000009_1_146 or FNNN01000023_1_63 or FNNN01000042_1_7
   MetaNetX MNXR122919